AGORA2 Escherichia coli KTE35: Pentose and glucuronate interconversions
Organism: Escherichia coli KTE35
29 reactions and 49 genes.

reaction | equation | compartment | EC | gene rule | PMID
2-dehydro-3-deoxy-D-pentonate aldolase | 2-Dehydro-3-deoxy-L-pentonate ⇌ glycolaldehyde + Pyruvate | cytosol | - | WP_001198722.1 | -
2-Dehydro-3-deoxy-D-fuconate glycolaldehyde | 2-Dehydro-3-deoxy-D-fuconate ⇌ (R)-lactaldehyde + Pyruvate | cytosol | - | WP_001198722.1 | -
lacaldehyde reductase (R-propane-1,2-diol forming) | H+ + (R)-lactaldehyde + NADH ⇌ (R)-propane-1,2-diol + NAD+ | cytosol | 1.1.1.77 | WP_000013588.1 or WC3_RS06305 | -
arabinose-5-phosphate isomerase | D-ribulose 5-phosphate(2-) ⇌ D-Arabinose 5-phosphate | cytosol | 5.3.1.13 | (WC3_RS04005 or WC3_RS05235) or WC3_RS06080 | -
D-arabitol dehydrogenase | D-Arabitol + NAD+ ⇌ H+ + NADH + D-xylulose | cytosol | 1.1.1.11 | (WC3_RS11675 or WP_001005232.1) or (WC3_RS11675 or WP_001005232.1) | -
xylose isomerase | aldehydo-D-xylose ⇌ D-xylulose | cytosol | 5.3.1.5 | (WC3_RS02050 or WP_001149591.1 or WP_005761013.1) or (WP_000789986.1 or WC3_RS23440) | -
altronate hydrolase | D-Altronate → 2-Dehydro-3-deoxy-D-gluconate + H2O | cytosol | 4.2.1.7 | WC3_RS04505 | -
2-dehydro-3-deoxygluconokinase | 2-Dehydro-3-deoxy-D-gluconate + ATP → 2-Dehydro-3-deoxy-D-gluconate 6-phosphate + ADP + H+ | cytosol | 2.7.1.178, 2.7.1.45 | WC3_RS02265 | -
2-deoxy-D-gluconate 3-dehydrogenase | 2-Dehydro-3-deoxy-D-gluconate + NAD+ ⇌ 2,5-Diketo-3-deoxy-D-gluconate + H+ + NADH | cytosol | - | WC3_RS06085 or WP_000603502.1 | -
L-arabinose isomerase | L-arabinose ⇌ L-Ribulose | cytosol | 5.3.1.4 | (WP_000151748.1 or WC3_RS21100) or (WP_001170664.1 or WC3_RS14450 or WC3_RS11865) | -
ATP:D-glucuronate 1-phosphotransferase | ATP + D-glucuronate ⇌ 1-Phospho-alpha-D-glucuronate + ADP | cytosol | - | WC3_RS11655 | -
2-deoxy-D-gluconate 3-dehydrogenase | 2-Deoxy-D-gluconate + NAD+ ⇌ 3-Dehydro-2-deoxy-D-gluconate + H+ + NADH | cytosol | - | WC3_RS06085 | -
D ribose aldose ketose isomerase | D-ribose ⇌ D-ribulose | cytosol | - | WC3_RS16215 | -
ribitol dehydrogenase | NAD+ + D-ribitol ⇌ H+ + NADH + D-ribulose | cytosol | 1.1.1.56 | WC3_RS11660 or WC3_RS11660 | -
L-Galactono-1,4-lactone:oxygen 3-oxidoreductase | L-Galactono-1,4-lactone + O2 ⇌ L-ascorbate + Hydrogen peroxide + H+ | cytosol | - | WP_000853959.1 | -
ATP:D-galacturonate 1-phosphotransferase | ATP + D-Galacturonate ⇌ ADP + D-Galacturonate 1-phosphate | cytosol | - | WP_001295424.1 | -
glucuronate isomerase (D-glucuronate) | D-glucuronate ⇌ D-Fructuronate | cytosol | 5.3.1.12 | WC3_RS04500 or WP_000187442.1 | -
Mannonate oxidoreductase | D-Mannonate + NAD+ ⇌ D-Fructuronate + H+ + NADH | cytosol | 1.1.1.57 | (WC3_RS21760 or WP_000527809.1 or WC3_RS14990) or WP_016230800.1 | -
glucuronate isomerase (D-galacturonate) | D-Galacturonate ⇌ D-Tagaturonate | cytosol | 5.3.1.12 | WP_000187442.1 or WC3_RS04500 | -
tagaturonate reductase | D-Altronate + NAD+ ⇌ H+ + NADH + D-Tagaturonate | cytosol | 1.1.1.58 | WP_000854633.1 or WC3_RS15100 | -
3-keto-L-gulonate 6-phosphate decarboxylase | 3-keto-L-gulonate-6-phosphate + H+ → CO2 + L-Xylulose 5-phosphate | cytosol | 4.1.1.85 | WC3_RS22445 | -
L-ribulose-5-phosphate 3-epimerase | L-Ribulose 5-phosphate ⇌ L-Xylulose 5-phosphate | cytosol | 5.1.3.22, 5.-.-.- | 1169320.3.233_37.peg or 1169320.3.4262_38.peg | -
D-mannonate hydrolyase | D-Mannonate → 2-Dehydro-3-deoxy-D-gluconate + H2O | cytosol | 4.2.1.8 | WC3_RS21765 or WP_000438582.1 | -
ATP:D-ribulose-5-phosphate 1-phosphotransferase | ATP + D-ribulose 5-phosphate(2-) ⇌ ADP + H+ + D-Ribulose 1,5-bisphosphate | cytosol | 2.7.1.19 | WP_001274680.1 or WC3_RS21465 | -
L-ribulose-phosphate 4-epimerase | L-Ribulose 5-phosphate ⇌ D-xylulose 5-phosphate(2-) | cytosol | 5.1.3.4 | WP_000888666.1 or WC3_RS21105 | -
UDP-glucose 4,6-hydro-lyase (UDP-4-dehydro-6-deoxy-D-glucose-forming) | UDPglucose ⇌ H2O + UDP-4-dehydro-6-deoxy-D-glucose | cytosol | - | WC3_RS21765 or WP_000438582.1 | -
UDPglucoseNAD+ oxidoreductase | H2O + 2 NAD+ + UDPglucose ⇌ 3 H+ + 2 NADH + UDP-D-glucuronate | cytosol | 1.1.1.22 | WP_000704849.1 or WP_016231190.1 or WC3_RS05200 or WC3_RS11975 | -
3-Dehydro-L-gulonate:NAD+ 2-oxidoreductase | 3-dehydro-L-gulonate + NADP+ ⇌ (4R,5S)-4,5,6-trihydroxy-2,3-dioxohexanoate + H+ + NADPH | cytosol | 1.1.1.130 | WC3_RS02000 or WC3_RS02000 | -
2,3 dioxo-L-gulonate reductase | (4R,5S)-4,5,6-trihydroxy-2,3-dioxohexanoate + H+ + NADH → 3-dehydro-L-gulonate + NAD+ | cytosol | 1.1.1.- | WC3_RS02000 or WC3_RS02000 | -